One subsystem of Shigella_flexneri_2a_str._2457T_SEED_model (yw595/SEED), a genome-scale metabolic model of Shigella flexneri 2a str. 2457T: 10 reactions and 9 genes.

reaction | equation | compartment | EC | gene rule | PMID
5,10-Methylenetetrahydrofolate:3-methyl-2-oxobutanoate | H2O + 3-Methyl-2-oxobutanoate + 5-10-Methylenetetrahydrofolate <-> Tetrahydrofolate + 2-Dehydropantoate | cytosol | 2.1.2.11 | peg.128 | -
(R)-Pantoate:NADP+ 2-oxidoreductase | NADP + Pantoate <-> NADPH + H+ + 2-Dehydropantoate | cytosol | 1.1.1.169 | (peg.3358) or (peg.348) | -
L-Aspartate 1-carboxy-lyase | L-Aspartate + H+ -> CO2 + beta-Alanine | cytosol | 4.1.1.15 | peg.125 | -
(R)-Pantoate:beta-alanine ligase (AMP-forming) | ATP + beta-Alanine + Pantoate -> PPi + AMP + PAN | cytosol | 6.3.2.1 | peg.127 | -
ATP:pantothenate 4'-phosphotransferase | ATP + PAN <-> ADP + 4-phosphopantothenate | cytosol | 2.7.1.33 | peg.3168 | -
phosphopantothenate-cysteine ligase | CTP + L-Cysteine + 4-phosphopantothenate -> PPi + CMP + (R)-4'-Phosphopantothenoyl-L-cysteine | cytosol | 6.3.2.5 | peg.3514 | -
N-[(R)-4'-Phosphopantothenoyl]-L-cysteine carboxy-lyase | H+ + (R)-4'-Phosphopantothenoyl-L-cysteine -> CO2 + Phosphopantetheine | cytosol | 4.1.1.36 | peg.3514 | -
ATP:pantetheine-4'-phosphate adenylyltransferase | ATP + Phosphopantetheine <-> PPi + Dephospho-CoA | cytosol | 2.7.7.3 | peg.3519 | -
ATP:dephospho-CoA 3'-phosphotransferase | ATP + Dephospho-CoA -> ADP + CoA | cytosol | 2.7.1.24 | peg.99 | -
(R)-4'-Phosphopantothenate:L-cysteine ligase | ATP + L-Cysteine + 4-phosphopantothenate -> PPi + AMP + (R)-4'-Phosphopantothenoyl-L-cysteine | cytosol | 6.3.2.5 | peg.3514 | -

Subsystem: Coenzyme A Biosynthesis